Cardiolipin Biosynthesis CL(i-12:0/a-15:0/a-15:0/i-14:0)[rac] (SMP0591790)

Organism: Rattus norvegicus
Category: Metabolite Pathway / Metabolic
Propagated by homology from SMP0362602

Description:
Cardiolipin (CL) is an important component of the inner mitochondrial membrane where it constitutes about 20% of the total lipid composition. It is essential for the optimal function of numerous enzymes that are involved in mitochondrial energy metabolism (Wikipedia). Cardiolipin biosynthesis occurs mainly in the mitochondria, but there also exists an alternative synthesis route for CDP-diacylglycerol that takes place in the endoplasmic reticulum. This second route may supplement this pathway. All membrane-localized enzymes are coloured dark green in the image. First, dihydroxyacetone phosphate (or glycerone phosphate) from glycolysis is used by the cytosolic enzyme glycerol-3-phosphate dehydrogenase [NAD(+)] to synthesize sn-glycerol 3-phosphate. Second, the mitochondrial outer membrane enzyme glycerol-3-phosphate acyltransferase esterifies an acyl-group to the sn-1 position of sn-glycerol 3-phosphate to form 1-acyl-sn-glycerol 3-phosphate (lysophosphatidic acid or LPA). Third, the enzyme 1-acyl-sn-glycerol-3-phosphate acyltransferase converts LPA into phosphatidic acid (PA or 1,2-diacyl-sn-glycerol 3-phosphate) by esterifying an acyl-group to the sn-2 position of the glycerol backbone. PA is then transferred to the inner mitochondrial membrane to continue cardiolipin synthesis. Fourth, magnesium-dependent phosphatidate cytidylyltransferase catalyzes the conversion of PA into CDP-diacylglycerol. Fifth, CDP-diacylglycerol--glycerol-3-phosphate 3-phosphatidyltransferase synthesizes phosphatidylglycerophosphate (PGP). Sixth, phosphatidylglycerophosphatase and protein-tyrosine phosphatase dephosphorylates PGP to form phosphatidylglycerol (PG). Last, cardiolipin synthase catalyzes the synthesis of cardiolipin by transferring a phosphatidyl group from a second CDP-diacylglycerol to PG. It requires a divalent metal cation cofactor.

References:
PMID 15057822, PMID 22673903, PMID 15489334, PMID 15632090